Lysine biosynthesis in an organism or community that the file does not name
Subsystem of SRR9275310.asm1 (Gibbons-Lab/2021_microbiome_course_data), a genome-scale metabolic model of an organism or community that the file does not name. It holds 5 reactions and 5 genes.
The model file names no subsystems; reactions are grouped by the subsystem or pathway that their identifiers have in BiGG, VMH, KEGG or MetaCyc, so a group may be only a fragment of its pathway.

reaction | equation | compartment | EC | gene rule | PMID
Dihydrodipicolinate reductase (NADH) reversible | 2,3-Dihydrodipicolinate + H+ + Nicotinamide adenine dinucleotide - reduced → Nicotinamide adenine dinucleotide + 2,3,4,5-Tetrahydrodipicolinate | cytosol | 1.3.1.26 | k141_160_97 | -
L-2,3,4,5-tetrahydrodipicolinate N2-acetyltransferase | Acetyl-CoA + H2O + 2,3,4,5-Tetrahydrodipicolinate ⇌ Coenzyme A + N-Acetyl-L-2-amino-6-oxopimelate | cytosol | 2.3.1.-, 2.3.1.89 | k141_1897_18 or k141_667_31 | -
E N-acetyl-L,L-diaminopimelate aminotransferase | L-Glutamate + N-Acetyl-L-2-amino-6-oxopimelate ⇌ 2-Oxoglutarate + N6-Acetyl-LL-2,6-diaminoheptanedioate | cytosol | 2.6.1.- | k141_753_56 | -
AACT | Acetyl-CoA + 2-Oxoglutarate + H2O + 2 H+ ⇌ Coenzyme A + 2 Hydroxybutane 1 2 4 tricarboxylate C7H7O7 | cytosol | - | k141_1938_65 | -
HICITD | Homoisocitrate C7H7O7 + Nicotinamide adenine dinucleotide ⇌ 2 Oxoadipate + CO2 + 3 H+ + Nicotinamide adenine dinucleotide - reduced | cytosol | - | k141_1938_65 | -